One subsystem of Path2Models BMID000000142339, a genome-scale metabolic model of Mycobacterium canettii CIPT 140070017: 19 reactions and 20 genes.
The model assigns no subsystems; reactions are grouped by the KEGG pathway of their KEGG reaction, so a group may be only a fragment of its pathway. Arrows are two-way because the pipeline did not curate directions.

- H(+) + 2 pyruvate ⇌ CO(2) + 2-acetyllactate in the intracellular. pyruvate:pyruvate acetaldehydetransferase (decarboxylating) (EC 2.2.1.6, 4.1.3.18), encoded by BN45_50083 or BN45_51425 or BN45_51426 or BN45_70128 or BN45_90004.
- H(+) + 2-acetyllactate + NADPH ⇌ NADP(+) + 2,3-dihydroxy-3-methylbutanoate in the intracellular. 2,3-Dihydroxy-3-methylbutanoate:NADP+ oxidoreductase (isomerizing) (EC 1.1.1.86), encoded by BN45_51424.
- 2,3-dihydroxy-3-methylbutanoate ⇌ H2O + 3-methyl-2-oxobutanoate in the intracellular. 2,3-Dihydroxy-3-methylbutanoate hydro-lyase (EC 4.2.1.9), encoded by BN45_10210.
- 3-methyl-2-oxobutanoate + L-glutamate ⇌ L-valine zwitterion + 2-oxoglutarate in the intracellular. L-Valine:2-oxoglutarate aminotransferase (EC 2.6.1.42, 2.6.1.6), encoded by BN45_50536 or BN45_10371.
- (6R)-5,10-methylenetetrahydrofolate + H2O + 3-methyl-2-oxobutanoate ⇌ (6S)-5,6,7,8-tetrahydrofolate + 2-dehydropantoate in the intracellular. 5,10-Methylenetetrahydrofolate:3-methyl-2-oxobutanoate hydroxymethyltransferase (EC 2.1.2.11), encoded by BN45_50554.
- H(+) + NADPH + 2-dehydropantoate ⇌ NADP(+) + (R)-pantoate in the intracellular. (R)-Pantoate:NADP+ 2-oxidoreductase (EC 1.1.1.169), encoded by BN45_50962.
- H(+) + diphosphate(3-) + AMP + (R)-pantothenate ⇌ beta-alanine zwitterion + ATP + (R)-pantoate in the intracellular. (R)-Pantoate:beta-alanine ligase (AMP-forming) (EC 6.3.2.1), encoded by BN45_100115.
- H(+) + L-aspartate(1-) ⇌ CO(2) + beta-alanine zwitterion in the intracellular. L-aspartate 1-carboxy-lyase (beta-alanine-forming) (EC 4.1.1.11, 4.1.1.15), encoded by BN45_70088 or BN45_100114.
- H2O + (R)-pantothenate ⇌ beta-alanine zwitterion + (R)-pantoate in the intracellular. Pantothenate amidohydrolase (EC 3.5.1.22), encoded by BN45_100115.
- H(+) + N-[(R)-4-phosphonatopantothenoyl]-L-cysteinate ⇌ CO(2) + D-pantetheine 4'-phosphate in the intracellular. N-[(R)-4'-Phosphopantothenoyl]-L-cysteine carboxy-lyase (EC 4.1.1.36), encoded by BN45_30482.
- H(+) + D-pantetheine 4'-phosphate + ADP ⇌ pantetheine + ATP in the intracellular. ATP:pantothenate 4'-phosphotransferase (EC 2.7.1.33, 2.7.1.34), encoded by BN45_100113 or BN45_30134.
- H(+) + ATP + D-pantetheine 4'-phosphate ⇌ diphosphate(3-) + 3'-dephospho-CoA(2-) in the intracellular. ATP:pantetheine-4'-phosphate adenylyltransferase (EC 2.7.7.3), encoded by BN45_51379.
- H(+) + CoA + ADP ⇌ ATP + 3'-dephospho-CoA(2-) in the intracellular. ATP:dephospho-CoA 3'-phosphotransferase (EC 2.7.1.24), encoded by BN45_40100.
- H2O + 3'-dephospho-CoA(2-) ⇌ 2 H(+) + AMP + D-pantetheine 4'-phosphate in the intracellular. Dephospho-CoA nucleotidohydrolase (EC 3.6.1.9), encoded by BN45_51379.
- H(+) + diphosphate(3-) + AMP + N-[(R)-4-phosphonatopantothenoyl]-L-cysteinate ⇌ ATP + (R)-4'-phosphopantothenate + L-cysteine zwitterion in the intracellular. (R)-4'-Phosphopantothenate:L-cysteine ligase (EC 6.3.2.5), encoded by BN45_30482.
- (R)-4'-phosphopantothenate + L-cysteine zwitterion + CTP(3-) ⇌ H(+) + diphosphate(3-) + CMP + N-[(R)-4-phosphonatopantothenoyl]-L-cysteinate in the intracellular. (R)-4'-Phosphopantothenate:L-cysteine ligase (EC 6.3.2.5), encoded by BN45_30482.
- H(+) + N-[(R)-4-phosphonatopantothenoyl]-L-cysteinate + ADP ⇌ ATP + N-[(R)-pantothenoyl]-L-cysteinate in the intracellular. ATP:pantothenate 4'-phosphotransferase (EC 2.7.1.33), encoded by BN45_100113 or BN45_30134.
- H(+) + (R)-4'-phosphopantothenate + ADP ⇌ ATP + (R)-pantothenate in the intracellular. ATP:pantothenate 4'-phosphotransferase (EC 2.7.1.33), encoded by BN45_100113 or BN45_30134.
- CoA + apo-[acyl-carrier protein] ⇌ adenosine 3',5'-bisphosphate + holo-[acyl-carrier protein] in the intracellular. CoA:apo-[acyl-carrier-protein] pantetheinephosphotransferase (EC 2.7.8.-, 2.7.8.7), encoded by BN45_50911.

Subsystem: Pantothenate and CoA biosynthesis